Exchange and demand reactions in an organism or community that the file does not name
Subsystem of SRR9220222.asm1 (Gibbons-Lab/2021_microbiome_course_data), a genome-scale metabolic model of an organism or community that the file does not name. It holds 442 reactions.

Boundary reactions, cytosol, leaves the system: 2-Octaprenyl-6-hydroxyphenol; P-Cresol; Aminoacetaldehyde; Heme O C49H56FeN4O5; Lipoate (protein bound); Siroheme; 4-Hydroxy-benzyl alcohol.
Boundary reactions, extracellular space, both ways: (R)-Propane-1,2-diol; (S)-Propane-1,2-diol; 1,4-alpha-D-glucan; 1,5-Diaminopentane; 2',3'-Cyclic AMP; 2',3'-Cyclic CMP; 2',3'-Cyclic GMP; 2',3'-Cyclic UMP; 2,3-diaminopropionate; 2,5-diketo-D-gluconate; Meso-2,6-Diaminoheptanedioate; 2-Aminoethylphosphonate; 2-Dehydro-3-deoxy-D-gluconate; 2 Hydroxymethyl phenol; N 2 methyl 3 5 dinitrophenyl 4 methyl 3 5 dinitroaniline; D-Glycerate 2-phosphate; 3,4-Dihydroxyphenylacetaldehyde; N N bis 3 5 dinitrotolyl amine; 3 AMP; 3 CMP; Guanosine 3 phosphate; 3 Hydroxy 4 acetylthiobutanoic acid; 3-hydroxycinnamic acid; 3 Hydroxyphenylacetic acid C8H8O3; 3-(3-hydroxy-phenyl)propionate; 3-Methylbutanoic acid; 3-Oxoadipate; 3-Phospho-D-glycerate; 3 UMP; 4-Aminobutanoate; 4-aminobenzoyl-glutamate; 4-Amino-5-hydroxymethyl-2-methylpyrimidine; 4 Hydroxyphenylacetic acid C8H8O3; 4-Hydroxyphenylacetaldehyde; 4-Hydroxyphenylacetate; 4-Hydroxy-L-threonine; 5-Dehydro-D-gluconate; 5'-deoxyribose; 5-Methylthio-5-deoxy-D-ribulose 1-phosphate; 5-Methylthio-D-ribose; 6 Aminopenicillanic acid; 6 acetylthiohexanoic acid; L-alanine-D-glutamate-meso-2,6-diaminoheptanedioate-D-alanine; L-alanine-D-glutamate-meso-2,6-diaminoheptanedioate; L-alanine-D-glutamate; L-alanine-L-glutamate; Acetate; Acetoacetate; Acetaldehyde; N-Acetyl-D-galactosamine 1-phosphate; N-Acetyl-D-galactosamine; N-Acetyl-D-glucosamine 1-phosphate; N-Acetyl-D-glucosamine; N-Acetyl-D-mannosamine; N-Acetylmuramate; N-Acetylneuraminate; Cis-Aconitate; O-Acetyl-L-serine; R Acetoin; Adenine; Adenosine; Agmatine; Aminoimidazole-riboside; 2-Oxoglutarate; Beta-Alanine; Ala L asp L; Ala L glu L; Ala-L-Thr-L; D-Alanine; L-Alanine; Ala-Gln; Ala-His; Ala-Leu; D-Alanyl-D-alanine; L-alanylglycine; L alaninylhistidine; L alaninylleucine; L alaninylthreonine; L alaninyltryptophan; D-Allose; Allantoin; AMP; N-Acetyl-D-glucosamine(anhydrous)N-Acetylmuramic acid; D Arabinose; L-Arabinose; Arbutin; L-Arginine; L-Ascorbate; L-Asparagine; Arsenite; Arsenate; L-Aspartate; Butyrate (n-C4:0); Butanesulfonate; Butanesulfonate; Benzoate; Calcium; L-Carnosine; Cellobiose; Cys Gly; Choline; Choline sulfate; N,N'-diacetylchitobiose; Citrate; Chloride; CMP; CO2; Carbon monoxide; Co2+; Coprogen; Coprogen unloaded (no Fe(III)); Creatine cytosol; L-Carnitine; Cytosine; Crotonobetaine; Copper; Cu+; Hydrogen cyanide; Cyanate; D-Cysteine; L-Cysteine; Cytidine; Diacetylchitobiose; Deoxyadenosine; DAMP; Decanoate (n-C10:0); DCMP; Deoxycytidine; Dodecanoate (n-C12:0); DGMP; Deoxyguanosine; Dihydroxyacetone; DIMP C10H12N4O7P; Deoxyinosine; Dimethyl sulfide; Dimethyl sulfoxide; Dopamine; Deoxyribose; DTMP; DUMP; Deoxyuridine; 1-deoxy-D-xylulose; Enterochelin; Ethanolamine; Ethanesulfonate; Ethanesulfonate; Ethanol; D-Fructose 6-phosphate; Flavin adenine dinucleotide oxidized; Formaldehyde.
Boundary reactions, extracellular space, both ways: Fe2+; Iron (Fe3+); Fe(III)dicitrate; 2-3-dihydroxybenzoylserine trimer-Fe-III; Ferric 2,3-dihydroxybenzoylserine; Fe(III)hydroxamate; Fe(III)hydoxamate, unloaded; Ferrypyoverdine P putida KT2440 specific; Fe-enterobactin; Generic ferrioxamine-Fe-III; Ferroxamine minus Fe(3); FMN C17H19N4O9P; Folate; Formate; Formamide; D-Fructose; D-Fructuronate; L-Fucose; Fumarate; D-Glucose 1-phosphate; Sn-Glycero-3-phosphocholine; Sn-Glycero-3-phosphoethanolamine; Glycerophosphoglycerol; Sn-Glycero-3-phospho-1-inositol; Glycerophosphoserine; D-Glucose 6-phosphate; Alpha-D-Galactose 1-phosphate; Beta D-Galactose; D-Galactose; D Galactosamine C6H13NO5; D-Galactarate; D-Galactonate; L-Galactonate; D Galactarate; Galactitol; D-Galacturonate; D-Glucosamine 6-phosphate; D-Glucosamine; GDP; D-Glucose; Alpha D-glucose; D-Gluconate; D-Glucarate; D-Glucuronate 1-phosphate; D-Glucuronate; L-Glutamine; L-Glutamate; Beta-1,3/1,4-glucan (Barley, n=4, Glc beta1->3,4 Glc); Beta-1,3/1,4-glucan (Barley, n=6, Glc beta1->3,4 Glc); Gly asn L; Gly asp L; Gly-Cys; Glycine; Gly-Gln; Gly glu L; Gly-Leu; Gly-Met; Gly-Phe; Gly pro L C7H12N2O3; Gly-Tyr; D-Glyceraldehyde; Glycine betaine; Glycerol 2-phosphate; Glycerol 3-phosphate; (R)-Glycerate; Glycerol; Glycolate; L glycinylglutamine; L glycinylglutamate; Glycylglycine; Glycine-glycine-glutamine tripeptide; L Glycinylmethionine; Glycylphenylalanine; L glycinylserine; GMP; Guanosine; Oxidized glutathione; Reduced glutathione; GTP; Guanine; Hydrogen; Hydrogen peroxide; H2O; Hydrogen sulfide; H+; Hexadecanoate (n-C16:0); Hexadecenoate (n-C16:1); Hexanesulfonate; L-Histidine; L histidinylglycine; L histidinylhistidine; L-Homoserine; Heptanoate; Hydroquinone; Hexanoate (n-C6:0); Hypoxanthine; Isobutanol; Isocitrate; L-Idonate; L-Isoleucine; IMP; Indole; Myo-Inositol; Inosine; Isethionic acid; Iron bound extracellular staphyloferrin A; Iron bound extracellular staphyloferrin B; Isethionate; Potassium; D-Lactate; L-Lactate; Lactose; L-Leucine; Leucylleucine; Lipoate; Laminaribiose; Linoleic acid (all cis C18:2) n-6; L-Lysine; Lysine-glutamine-glycine tripeptide; L-Lyxose; M-Xylene; Alpha Methyl D glucoside; D-Malate; L-Malate; Maltose; Maltoheptaose; Maltohexaose; Maltopentaose; Maltotriose; Maltotetraose; D-Mannose 6-phosphate; D-Mannose; 2(alpha-D-Mannosyl)-D-glycerate; Beta Methylglucoside; Melibiose; Methanol; Met L ala L C8H16N2O3S; D-Methionine; L-Methionine; 1-O-methyl-Beta-D-glucuronate; L methionine R oxide; L Methionine S oxide; L-methionine-R-sulfoxide; L-Methionine Sulfoxide; Magnesium; Myo-Inositol hexakisphosphate; S-Methyl-L-methionine; Manganese; D-Mannitol; Molybdate.
Boundary reactions, extracellular space, both ways: Methanesulfonate; (2R,4S)-2-methyl-2,3,3,4-tetrahydroxytetrahydrofuran; Nitrous oxide; Nicotinate; Ammonium; NMN; Nitrite; Nitrate; Nitric oxide; Nonanoate; O2; Superoxide anion; Oxaloacetate; Octadecanoate (n-C18:0); Octadecenoate (n-C18:1); Octanoate (n-C8:0); D-Ornithine; L Ornithine; Ornithine; Orotate; P-methyltoluene; Phenylacetic acid; Phenylacetaldehyde; Phenylethyl alcohol; Phenethylamine; Penicillin G C16H18N2O4S; Pentanesulfonate; Phosphoenolpyruvate; L-Phenylalanine; 10 Phenyldecanoic acid; 7 Phenylheptanoic acid; 6 Phenylhexanoic acid; Protoheme; 9 Phenylnonanoic acid; 8 Phenyloctanoic acid; 5 phenylvaleric acid; Phosphate; (R)-Pantothenate; Propionate (n-C3:0); Propanal; Phosphonate; Diphosphate; Phenylpropanoate; Phosphonate; L-Proline; L-Prolinylglycine; Proline-histidine-glutamine tripeptide; O-Phospho-L-serine; Pseudouridine; Pentanoate; Putrescine; Petroselaidic acid; Pyridoxamine; Pyridoxal; Pyridoxine; Pyoverdine P putida specific; Pyruvate; Quinate; Alpha-D-Ribose 5-phosphate; Raffinose; D-Ribose; Riboflavin C17H20N4O6; L-Rhamnose; N Ribosylnicotinamide; Sulfur; Salicylate; Salmochelin-S4; Salmochelin-S4-Fe-III; Salicin; D-Sorbitol; Selenate; D-Serine; L-Serine; Serine-glutamine-glycine tripeptide; Siroheme; Shikimate; Selenite; Sulfite; Sulfate; Spermidine; Staphyloferrin A; Staphyloferrin B; Succinate; Sucrose; Sulfoacetate; Sulfoacetate; D-Tagatose; D-tartrate; L-tartrate; Taurine; Thiocyanate; Tetrathionate; Tagatose; Thiamin; L-Threonine; L-Threonine O-3-phosphate; Thymine; Thymidine; Trimethylamine; Trimethylamine N-oxide; 2 4 6 Trinitrotoluene; Toluene; Trehalose; L-Tryptophan; Thiosulfate; Tetradecanoate (n-C14:0); Tetradecenoate (n-C14:1); Trithionate; Tyramine; L-Tyrosine; Phosphotyrosine; UDP-N-acetyl-D-glucosamine; Undecaprenyl diphosphate; Undecaprenyl phosphate; UDP-N-acetyl-D-galactosamine; UDPglucose; UDPgalactose; UDP-D-glucuronate; UMP; Uracil; Urate; Urea; Uridine; Vaccenic acid; D Valine; L-Valine; Xanthine; Xanthosine 5'-phosphate; Xanthosine; Xylotriose; D-Xylose; Xylan (4 backbone units, 1 glcur side chain); Xylobiose; L-Xylulose; Zinc.